D-Glutamine and D-glutamate metabolism in Peptostreptococcaceae bacterium VA2
Subsystem of 1476973.0 (lanl/friendlyNets), a genome-scale metabolic model of Peptostreptococcaceae bacterium VA2. It holds 3 reactions and 3 genes.
The model file names no subsystems; reactions are grouped by the subsystem or pathway that their identifiers have in BiGG, VMH, KEGG or MetaCyc, so a group may be only a fragment of its pathway.

- UDP-MurNAc + ATP + L-Alanine -> UDP-N-acetylmuramoyl-L-alanine + ADP + Phosphate + H+ in the cytosol. UDP-N-acetylmuramate:L-alanine ligase (ADP-forming) (EC 6.3.2.8), encoded by MCT4584110.1.
- D-Glutamate + ATP + UDP-N-acetylmuramoyl-L-alanine -> ADP + Phosphate + H+ + UDP-N-acetylmuramoyl-L-alanyl-D-glutamate in the cytosol. UDP-N-acetylmuramoyl-L-alanine:D-glutamate ligase(ADP-forming) (EC 6.3.2.9), encoded by MCT4584951.1.
- L-Glutamate <-> D-Glutamate in the cytosol. glutamate racemase (EC 5.1.1.3), encoded by MCT4585795.1.

Genes: MCT4584110.1, MCT4584951.1, MCT4585795.1